# Cardiolipin Biosynthesis CL(a-13:0/i-13:0/i-15:0/i-14:0)[rac] (SMP0379647)

Organism: Homo sapiens
Category: Metabolite Pathway / Metabolic

## Description
Cardiolipin (CL) is an important component of the inner mitochondrial membrane where it constitutes about 20% of the total lipid composition. It is essential for the optimal function of numerous enzymes that are involved in mitochondrial energy metabolism (Wikipedia). Cardiolipin biosynthesis occurs mainly in the mitochondria, but there also exists an alternative synthesis route for CDP-diacylglycerol that takes place in the endoplasmic reticulum. This second route may supplement this pathway. All membrane-localized enzymes are coloured dark green in the image. First, dihydroxyacetone phosphate (or glycerone phosphate) from glycolysis is used by the cytosolic enzyme glycerol-3-phosphate dehydrogenase [NAD(+)] to synthesize sn-glycerol 3-phosphate. Second, the mitochondrial outer membrane enzyme glycerol-3-phosphate acyltransferase esterifies an acyl-group to the sn-1 position of sn-glycerol 3-phosphate to form 1-acyl-sn-glycerol 3-phosphate (lysophosphatidic acid or LPA). Third, the enzyme 1-acyl-sn-glycerol-3-phosphate acyltransferase converts LPA into phosphatidic acid (PA or 1,2-diacyl-sn-glycerol 3-phosphate) by esterifying an acyl-group to the sn-2 position of the glycerol backbone. PA is then transferred to the inner mitochondrial membrane to continue cardiolipin synthesis. Fourth, magnesium-dependent phosphatidate cytidylyltransferase catalyzes the conversion of PA into CDP-diacylglycerol. Fifth, CDP-diacylglycerol--glycerol-3-phosphate 3-phosphatidyltransferase synthesizes phosphatidylglycerophosphate (PGP). Sixth, phosphatidylglycerophosphatase and protein-tyrosine phosphatase dephosphorylates PGP to form phosphatidylglycerol (PG). Last, cardiolipin synthase catalyzes the synthesis of cardiolipin by transferring a phosphatidyl group from a second CDP-diacylglycerol to PG. It requires a divalent metal cation cofactor.

## Reactions among these elements
1. Dihydroxyacetone phosphate + NADH => Glycerol 3-phosphate + NAD; catalyst: Glycerol-3-phosphate dehydrogenase [NAD(+)], cytoplasmic (GPD1)
2. Anteisotridecanoyl-CoA + Glycerol 3-phosphate => Coenzyme A + LysoPA(a-13:0/0:0); catalyst: Glycerol-3-phosphate acyltransferase (GPAM)
3. LysoPA(a-13:0/0:0) + Isotridecanoyl-CoA => PA(a-13:0/i-13:0) + Coenzyme A; catalyst: 1-Acyl-sn-glycerol-3-phosphate acyltransferase epsilon (AGPAT5)
4. Cytidine triphosphate + PA(a-13:0/i-13:0) => Pyrophosphate + CDP-DG(a-13:0/i-13:0); catalyst: Phosphatidate cytidylyltransferase 2 (CDS2)
5. CDP-DG(a-13:0/i-13:0) + Glycerol 3-phosphate => PGP(a-13:0/i-13:0) + Cytidine monophosphate; catalyst: CDP-diacylglycerol--glycerol-3-phosphate 3-phosphatidyltransferase, mitochondrial (PGS1)

## Proteins
Glycerol-3-phosphate dehydrogenase [NAD(+)], cytoplasmic (GPD1, P21695); 1-Acyl-sn-glycerol-3-phosphate acyltransferase epsilon (AGPAT5, Q9NUQ2); Phosphatidate cytidylyltransferase 2 (CDS2, O95674); CDP-diacylglycerol--glycerol-3-phosphate 3-phosphatidyltransferase, mitochondrial (PGS1, Q32NB8); Phosphatidylglycerophosphatase and protein-tyrosine phosphatase 1 (PTPMT1, Q8WUK0); Cardiolipin synthase (CRLS1, Q9UJA2); Glycerol-3-phosphate acyltransferase

## Genes in the diagram
GPAM

## Metabolites
Anteisotridecanoyl-CoA; CDP-DG(a-13:0/i-13:0); CDP-DG(i-15:0/i-14:0); Coenzyme A; Cytidine monophosphate; Cytidine triphosphate; Dihydroxyacetone phosphate; Glycerol 3-phosphate; Hydrogen Ion; Isotridecanoyl-CoA; LysoPA(a-13:0/0:0); NAD; NADH; PA(a-13:0/i-13:0); PG(16:0/16:0); PGP(a-13:0/i-13:0); Phosphate; Pyrophosphate; Water

## References
PMID 16678169, PMID 21173190, PMID 22409430, PMID 18238778, PMID 24549054, PMID 7772607, PMID 14702039, PMID 17974005